One subsystem of 28189.7 (emmamglass/PATHGENN), a genome-scale metabolic model of Capnocytophaga cynodegmi: 8 reactions and 5 genes.
The model file names no subsystems; reactions are grouped by the subsystem or pathway that their identifiers have in BiGG, VMH, KEGG or MetaCyc, so a group may be only a fragment of its pathway.
Identifiers like ccyn:CGC48_04555 are KEGG genes, often of other species, which seem to stand in for this genome's matching genes.

reaction | equation | compartment | EC | gene rule | PMID
NAD-dependent threonine 4-phosphate dehydrogenase | 4-(Phosphonooxy)-threonine + NAD <-> 2-Amino-3-oxo-4-phosphonooxybutyrate + NADH + H+ | cytosol | 1.1.1.262 | ccyn:CGC48_04555 or rhj:HZY79_12550 | -
rxn05116 | H+ + 2-Amino-3-oxo-4-phosphonooxybutyrate -> 3-Amino-2-oxopropyl phosphate + CO2 | cytosol | - | ccyn:CGC48_04555 or rhj:HZY79_12550 | -
pyridoxine 5'-phosphate synthase | 3-Amino-2-oxopropyl phosphate + 1-deoxy-D-xylulose5-phosphate -> 2 H2O + Phosphate + H+ + Pyridoxine phosphate | cytosol | 2.6.99.2 | ccyn:CGC48_05360 | -
1.4.3.5 (Plastidal) | Pyridoxine phosphate + O2 -> Pyridoxal phosphate + H2O2 | cytosol | 1.4.3.5 | ccyn:CGC48_08395 | -
1.4.3.5 (Plastidal) | Pyridoxamine phosphate + H2O + O2 -> NH3 + Pyridoxal phosphate + H2O2 | cytosol | 1.4.3.5 | ccyn:CGC48_08395 | -
Pyridoxine:oxygen oxidoreductase (deaminating) | Pyridoxol + O2 -> Pyridoxal + H2O2 | cytosol | 1.1.3.12, 1.4.3.5 | ccyn:CGC48_08395 | -
Pyridoxamine:oxygen oxidoreductase (deaminating) | PM + H2O + O2 -> NH3 + H2O2 + Pyridoxal | cytosol | 1.4.3.5 | ccyn:CGC48_08395 | -
O-Phospho-4-hydroxy-L-threonine:2-oxoglutarate aminotransferase | 4-(Phosphonooxy)-threonine + 2-Oxoglutarate <-> 2-Oxo-3-hydroxy-4-phosphobutanoate + L-Glutamate | cytosol | 2.6.1.52 | ccyn:CGC48_08880 | -

Subsystem: Vitamin B6 metabolism